One subsystem of Path2Models BMID000000142773, a genome-scale metabolic model of Nostoc sp. PCC 7107: 2 reactions and 1 gene.
The model assigns no subsystems; reactions are grouped by the KEGG pathway of their KEGG reaction, so a group may be only a fragment of its pathway. Arrows are two-way because the pipeline did not curate directions.

1. retinol:NAD+ oxidoreductase, EC 1.1.1.1, 1.1.1.105
   H(+) + NADH(2-) + retinal <-> all-trans-retinol + NAD(+)  (intracellular)
   Genes: Nos7107_0605
   KEGG R02124

2. retinol: NADP+ oxidoreductase, EC 1.1.1.-, 1.1.1.105, 1.1.1.300
   H(+) + retinal + NADPH <-> all-trans-retinol + NADP(+)  (intracellular)
   Genes: Nos7107_0605
   KEGG R08379

Subsystem: Retinol metabolism